Unassigned in Escherichia coli KTE177
Subsystem of AGORA2 Escherichia coli KTE177, a genome-scale metabolic model of Escherichia coli KTE177, version 2.01. It holds 5 reactions and 8 genes.

1. Propanoate:CoA ligase (AMP-forming) irreversible (r0318i)
   ATP + proton + Propionate → Propinol adenylate + Diphosphate  (cytosol)
   Genes: WKU_RS02575 or WP_000078200.1

2. Propinol Adenylate:Coa Ligase (AMP-Forming) Ec:6.2.1.17 Ec:6.2.1.1 (r0220)
   Propinol adenylate + Coenzyme A ⇌ AMP + proton + Propanoyl-CoA  (cytosol)
   Genes: WP_000078200.1 or WKU_RS02575

3. ATP:(R)-Glycerate 3-Phosphotransferase Ec:2.7.1.31 (r0339)
   ATP + D-glycerate → 3-Phospho-D-glycerate + ADP + proton  (cytosol)
   Genes: (WKU_RS20895 or WP_001309311.1) or (WP_001302086.1 or WKU_RS15095 or WKU_RS11270)

4. Isocitrate:NADP+ Oxidoreductase (Decarboxylating) Ec:1.1.1.42 (r0422)
   Isocitrate + Nicotinamide adenine dinucleotide phosphate ⇌ oxalatosuccinate(3-) + proton + Nicotinamide adenine dinucleotide phosphate - reduced  (cytosol)
   Genes: WKU_RS17740

5. Oxalosuccinate:NADP+ Oxidoreductase (Decarboxylating) Ec:1.1.1.42 (r0082)
   oxalatosuccinate(3-) + proton → 2-Oxoglutarate + Carbon dioxide  (cytosol)
   Genes: WKU_RS17740

Genes: WKU_RS17740, WP_000078200.1, WKU_RS02575, WKU_RS20895, WP_001309311.1, WP_001302086.1, WKU_RS15095, WKU_RS11270